Biotin metabolism in Escherichia coli O104 H4 str 11 03439
Subsystem of AGORA2 Escherichia coli O104 H4 str 11 03439, a genome-scale metabolic model of Escherichia coli O104 H4 str 11 03439, version 2.01. It holds 19 reactions and 12 genes.

reaction | equation | compartment | EC | gene rule | PMID
AOXSr: 8-amino-7-oxononanoate synthase | L-alanine + H+ + Pimeloyl-CoA <=> 8-Amino-7-oxononanoate + CO2 + CoA | cytosol | 2.3.1.47 | - | -
AMAOTr: adenosylmethionine-8-amino-7-oxononanoate transaminase | 8-Amino-7-oxononanoate + S-Adenosyl-L-methionine <=> S-Adenosyl-4-methylthio-2-oxobutanoate + 7,8-Diaminononanoate | cytosol | 2.6.1.62 | 1240775.3.3676.peg | -
DBTS: dethiobiotin synthase | ATP + CO2 + 7,8-Diaminononanoate => ADP + Dethiobiotin + 3 H+ + phosphate | cytosol | 6.3.3.3 | 1240775.3.3320.peg or 1240775.3.3680.peg | -
BTS4: Biotin synthase | S-Adenosyl-L-methionine + Dethiobiotin + Sulfur => Biotin + 5-Deoxyadenosine + H+ + L-methionine | cytosol | 2.8.1.6 | 1240775.3.3677.peg | -
BAAH: Biotin-amide amidohydrolase | Biotin amide + H2O <=> Biotin + Ammonium | cytosol | - | WP_001298964.1 or BAE62_RS06320 | -
BSORx: Biotin sulfoxide reductase | d-biotin d-sulfoxide + H+ + NADH => Biotin + H2O + NAD+ | cytosol | 1.-.-.- | BAE62_RS03810 | -
BSORy: Biotin sulfoxide reductase | d-biotin d-sulfoxide + H+ + NADPH => Biotin + H2O + NADP+ | cytosol | 1.-.-.- | BAE62_RS03810 | -
BTNCLi: biotin-carboxyl-carrier-protein:carbon-dioxide ligase (ADP-forming) | Holocarboxylase (biotin covalent bound to Lys residue of apoC) + ATP + Bicarbonate => ADP + Carboxybiotin-carboxyl-carrier protein + H+ + phosphate | cytosol | - | (BAE62_RS02150 and BAE62_RS07350 and unknown gene and BAE62_RS02145) or WP_000815551.1 | -
BTND1: Biotinidase (Biotin) | Biocytin + H2O => Biotin + L-lysine | cytosol | 3.5.1.12 | BAE62_RS06320 or WP_001298964.1 | -
MALCOAMT: Malonyl-CoA methyltransferase BioC | S-Adenosyl-L-methionine + Malonyl-CoA => S-Adenosyl-L-homocysteine + Malonyl-CoA methyl ester | cytosol | 2.1.1.197 | - | -
MALCOACD: Malonyl-CoA condensation catalyzed by FabH | H+ + Malonyl-[acyl-carrier protein] + Malonyl-CoA methyl ester => 3-ketoglutaryl-ACP methyl ester + CO2 + CoA | cytosol | - | - | -
3OAACPR1: 3-ketoacyl-ACP-reductase (FabG) | 3-ketoglutaryl-ACP methyl ester + H+ + NADPH => 3-hydroxyglutaryl-ACP methyl ester + NADP+ | cytosol | - | - | -
3HACPR1: 3-hydroxyacyl-ACP-dehydratase (FabZ) | 3-hydroxyglutaryl-ACP methyl ester => Enoylglutaryl-ACP methyl ester + H2O | cytosol | - | - | -
EACPR1: Enoyl-ACP-reductase (FabI) | Enoylglutaryl-ACP methyl ester + H+ + NADPH => Glutaryl-ACP methyl ester + NADP+ | cytosol | - | - | -
GACPCD: Glutaryl-ACP condensation catalyzed by FabB or FabF | Glutaryl-ACP methyl ester + H+ + Malonyl-[acyl-carrier protein] => 3-ketopimeloyl-ACP methyl ester + acyl carrier protein + CO2 | cytosol | - | - | -
3OAACPR2: 3-ketoacyl-ACP-reductase (FabG) | 3-ketopimeloyl-ACP methyl ester + H+ + NADPH => 3-hydroxypimeloyl-ACP methyl ester + NADP+ | cytosol | - | - | -
3HACPR2: 3-hydroxyacyl-ACP-dehydratase (FabZ) | 3-hydroxypimeloyl-ACP methyl ester => Enoylpimeloyl-ACP methyl ester + H2O | cytosol | - | - | -
EACPR2: Enoyl-ACP-reductase (FabI) | Enoylpimeloyl-ACP methyl ester + H+ + NADPH => NADP+ + Pimeloyl-ACP methyl ester | cytosol | - | - | -
PMACPME: Cleavage of ester from pimeloyl-ACP methyl ester (BioH) | H2O + Pimeloyl-ACP methyl ester => H+ + methanol + Pimeloyl-ACP | cytosol | 3.1.1.85 | 1240775.3.584_4.peg | -